AGORA2 Cutibacterium acnes HL045PA1, a genome-scale metabolic model of Cutibacterium acnes HL045PA1: subsystems with one or two reactions

Carbon fixation pathways in prokaryotes
- 3-hydroxypropanoyl-CoA(4-) <=> H2O + acryloyl-CoA(4-) in the cytosol. 3-Hydroxypropionyl-CoA hydro-lyase, encoded by WP_002515985.1.

Aminobenzoate degradation
- 4-nitrophenyl phosphate(2-) + H2O => H+ + phosphate + 4-Hydroxynitrobenzene, p-Nitrophenol in the cytosol. 4-Nitrophenyl phosphate phosphohydrolase (EC 3.1.3.1, 3.1.3.2, 3.1.3.41), encoded by WP_002515940.1 or WP_002515873.1 or WP_002513310.1 or WP_002515785.1.

Plant polysaccharide degradation
- Apigenin 7-O-beta-D-glucoside + UDP-apiose <=> Apigenin 7-O-[beta-D-apiosyl-(1->2)-beta-D-glucoside] + H+ + UDP in the cytosol. UDP-apiose:apigenin 7-O-beta-D-glucoside 2-O-beta-D-apiofuranosyltransferase, encoded by HMPREF9566_RS03225.
- H2O + Sucrose => D-Fructose + D-glucose in the cytosol. sucrose hydrolyzing enzyme (EC 3.2.1.26), encoded by HMPREF9566_RS04670.

Butanoate metabolism
- crotonoyl-CoA(4-) + H+ + NADH <=> Butanoyl-CoA + NAD+ in the cytosol. acyl-CoA dehydrogenase (butanoyl-CoA) (EC 1.3.8.1), encoded by HMPREF9566_RS10210.
- (R)-Acetoin + CoA + NAD+ <=> Acetaldehyde + Acetyl-CoA + H+ + NADH in the cytosol. acetoin dehydrogenase complex (EC 2.3.1.190), no gene assigned.

Polycyclic aromatic hydrocarbon degradation
- cis-1,2-Anthracenediol + NAD+ <=> 1,2-Anthracenediol + H+ + NADH in the cytosol. anthracene cis-1,2-dihydrodiol:NAD+ 1,2-oxidoreductase, encoded by WP_002520249.1.

Ether lipid metabolism
- Acyl coenzyme A + 1-Alkenylglycerophosphocholine <=> Choline plasmalogen + CoA + H+ in the cytosol. Acyl-CoA:1-O-alk-1-enyl-glycero-3-phosphocholine 2-O-acyltransferase, encoded by WP_002517543.1.

Stilbene, coumarine and lignin synthesis
- cis-beta-D-Glucosyl-2-hydroxycinnamate + H2O => cis-2-coumarate + D-glucose + H+ in the cytosol. Beta-D-Glucosyl-2-Coumarinate Glucohydrolase (EC 3.2.1.21), encoded by WP_002520480.1 or HMPREF9566_RS02705.

Atrazine degradation
- Biuret + H2O <=> Allophanate + Ammonium in the cytosol. biuret amidohydrolase, encoded by HMPREF9566_RS05425 or WP_002516961.1.
- Biuret + H2O + H+ <=> CO2 + Ammonium + Urea in the cytosol. Biuret amidohydrolase, encoded by HMPREF9566_RS05425 or WP_002516961.1.

C5-branched dibasic acid metabolism
- (3S)-Citryl-CoA <=> Acetyl-CoA + H+ + Oxaloacetate in the cytosol. (3S)-citryl-CoA oxaloacetate-lyase (acetyl-CoA-forming), encoded by HMPREF9566_RS09985 or WP_002517973.1.

Oxidative phosphorylation
- 4 H+ [cytosol] + 0.5 O2 [cytosol] + Ubiquinol-8 [cytosol] => H2O [cytosol] + 4 H+ [extracellular space] + Ubiquinone-8 [cytosol]. Cytochrome Cbb3 oxidase (Ubiquinol) (EC 1.10.3.10), encoded by 765068.3.1566_5.peg or 765068.3.1567_6.peg or 765068.3.1568_8.peg or 765068.3.1579_7.peg.
- H2O + Diphosphate => H+ + 2 phosphate in the cytosol. Inorganic Diphosphatase (EC 3.6.1.1), encoded by WP_002512977.1 or HMPREF9566_RS08190.

Cyanoamino acid metabolism
- Cyanoglucoside + H2O <=> Cyanohydrin + D-glucose in the cytosol. Cyanoglycoside glucohydrolase, encoded by WP_002520480.1 or HMPREF9566_RS02705.
- (Z)-Phenylacetaldehyde oxime <=> Benzyl cyanide + H2O in the cytosol. (Z)-phenylacetaldehyde-oxime hydro-lyase, encoded by WP_002515851.1 or WP_002517508.1 or HMPREF9566_RS09895.

Benzoate degradation
- 2-Carboxy-2,5-dihydro-5-oxofuran-2-acetate + H+ => 5-Oxo-4,5-dihydrofuran-2-acetate + CO2 in the cytosol. 4-carboxymuconolactone decarboxylase (EC 4.1.1.44), encoded by WP_002516614.1.

Toluene degradation
- 4-Methylmuconolactone <=> 3-Methylmuconolactone in the cytosol. 4-Carboxymethyl-4-methylbut-2-en-1,4-olide methylmutase, encoded by WP_002516520.1.

Nicotine degradation
- 2,3-Dimethylmalate <=> Propionate + Pyruvate in the cytosol. 2,3-Dimethylmalate pyruvate-lyase, encoded by WP_002547827.1.

Steroid metabolism
- 11-deoxycorticosterone <=> 20-Hydroxy-3-oxopregn-4-en-21-al in the cytosol. 11-Deoxycorticosterone ketol-isomerase, encoded by HMPREF9566_RS04660 or HMPREF9566_RS04665 or WP_015588689.1.

Alkaloid synthesis
- ecgonine <=> pseudoecgonine in the cytosol. Ecgonine Isomerase, cytoplasmic, encoded by HMPREF9566_RS09910.

Heparan sulfate degradation
- H2O + Lactulose => D-Fructose + D-Galactose in the cytosol. B-galactosidase (Lactulose), encoded by 765068.3.2448_12.peg.

tRNA Charging
- L-Glutamyl-tRNA(Glu) + H+ + NADPH => L-Glutamate 1-semialdehyde + NADP+ + tRNA (Glu) in the cytosol. glutamyl-tRNA reductase (EC 1.2.1.70), encoded by WP_002519990.1 or HMPREF9566_RS07965.
- ATP + L-glutamate + tRNA (Glu) => AMP + L-Glutamyl-tRNA(Glu) + Diphosphate in the cytosol. Glutamyl-tRNA synthetase (EC 6.1.1.17), encoded by HMPREF9566_RS00940.

Geraniol degradation
- H2O + NAD+ + trans-Citral <=> Geranic acid + 2 H+ + NADH in the cytosol. geranial:NAD+ oxidoreductase, encoded by WP_011183651.1 or HMPREF9566_RS07915.

Tetrahydrobiopterin metabolism
- GTP + H2O => 7,8-dihydroneopterin 3-triphosphate(4-) + Formate + H+ in the cytosol. GTP Cyclohydrolase I (EC 3.5.4.16), encoded by 765068.3.723_1.peg.
- 4a-hydroxytetrahydrobiopterin => 6,7-dihydrobiopterin + H2O in the cytosol. Tetrahydrobiopterin-4A-Carbinolamine Dehydratase, encoded by WP_002517162.1.

Glycosphingolipid metabolism
- gibberellin A1(1-) + H2O => GA2 + D-Galactose in the cytosol. Beta-Galactosidase (EC 3.2.1.23), encoded by WP_002516535.1 or HMPREF9566_RS00165.

Ascorbate and aldarate metabolism
- L-gulono-1,4-lactone + H2O <=> L-gulonate + H+ in the cytosol. L-Gulono-1,4-lactone lactonohydrolase, encoded by WP_002520081.1 or WP_002534223.1.

Histone phosphorylation
- Protein serine <=> [Protein]-D-serine in the cytosol. [Protein]-L-serine epimerase, encoded by HMPREF9566_RS00050 or WP_002516150.1.

Limonene and pinene degradation
- cis-2-Methyl-5-isopropylhexa-2,5-dienal + H2O + NAD+ <=> cis-2-Methyl-5-isopropylhexa-2,5-dienoic acid + 2 H+ + NADH in the cytosol. cis-2-Methyl-5-isopropylhexa-2,5-dienal dehydrogenase, encoded by WP_011183651.1 or HMPREF9566_RS07915.
- H2O + NAD+ + trans-2-Methyl-5-isopropylhexa-2,5-dienal <=> 2 H+ + NADH + trans-2-Methyl-5-isopropylhexa-2,5-dienoic acid in the cytosol. trans-2-Methyl-5-isopropylhexa-2,5-dienal dehydrogenase, encoded by WP_011183651.1 or HMPREF9566_RS07915.

Nitrogen metabolism
- Ferricytochrome c + H2O + Nitric oxide <=> Ferrocytochrome C + 2 H+ + Nitrite in the cytosol. Cytochrome cd1 nitrite reductase (EC:1.7.2.1), encoded by 765068.3.512_43.peg.

Oxalate metabolism
- ATP + CoA + H+ + oxalate(2-) <=> AMP + oxalyl-CoA + Diphosphate in the cytosol. Oxalate:CoA ligase (AMP-forming) (EC 6.2.1.8), encoded by WP_002515055.1 or HMPREF9566_RS07485.

Vitamin A metabolism
- NAD+ + All-trans-Retinol <=> H+ + NADH + All-trans-Retinal in the cytosol. Retinol Dehydrogenase (All-Trans) (EC 1.1.1.1, 1.1.1.105), encoded by HMPREF9566_RS10660 or HMPREF9566_RS09470 or WP_002520445.1 or WP_002520084.1 or HMPREF9566_RS02490 or HMPREF9566_RS06865.
- All-trans-Retinol <=> 11-cis-retinol in the cytosol. Retinol Isomerase (11-Cis) (EC 5.2.1.7), encoded by WP_002515576.1.

Carbon fixation in photosynthetic organisms
- H2O + Sedoheptulose 1,7-bisphosphate => phosphate + Sedoheptulose 7-phosphate in the cytosol. Sedoheptulose 1,7-bisphosphate 1-phosphohydrolase, encoded by WP_002520563.1.

Taurine and hypotaurine metabolism
- L-arginine + Taurine <=> Ornithine + Taurocyamine in the cytosol. L-arginine:taurine amidinotransferase, encoded by WP_002542698.1 or HMPREF9566_RS07310.

ROS detoxification
- Hydrogen peroxide + Reduced thioredoxin => 2 H2O + Oxidized thioredoxin in the cytosol. hydrogen peroxide reductase (thioredoxin) (EC 1.11.1.7), encoded by HMPREF9566_RS09755 or WP_002517223.1 or HMPREF9566_RS07145 or WP_002519273.1.
- 2 Hydrogen peroxide => 2 H2O + O2 in the cytosol. Hydrogen-Peroxide:Hydrogen-Peroxide Oxidoreductase Ec:1.11.1.6, encoded by (HMPREF9566_RS09100 or WP_002519857.1) or (HMPREF9566_RS09100 or WP_002519857.1).

CoA catabolism
- N-[(R)-pantothenoyl]-L-cysteinate + ATP <=> N-((R)-4-Phosphopantothenoyl)-L-cysteine + ADP + H+ in the cytosol. ATP:Pantothenate 4-Phosphotransferase (EC 2.7.1.33), encoded by HMPREF9566_RS00630.

Bile acid synthesis
- NAD+ + 5beta-cholestane-3alpha,7alpha,26-triol <=> H+ + NADH + 3alpha,7alpha-dihydroxy-5beta-cholestan-26-al in the cytosol. Alcohol Dehydrogenase Bile Acid Biosynthesis, encoded by HMPREF9566_RS02490 or HMPREF9566_RS06865 or WP_002520084.1 or WP_002520445.1 or HMPREF9566_RS10660 or HMPREF9566_RS09470.